Metabolic pathways - Streptococcus salivarius NCTC 8618 (part 3 of 4)
KEGG pathway strs01100
Organism: Streptococcus salivarius NCTC 8618 (Prokaryotes > Bacteria > Bacilli > Streptococcus)
The steps and any description are KEGG's general ones. This genome's genes are matched to them by orthology.

Further reactions
- 2-Oxoglutarate <=> L-Glutamate. L-Glutamate + NADP+ + H2O <=> 2-Oxoglutarate + Ammonia + NADPH + H+ (R00248, EC 1.4.1.4). Catalysed by glutamate dehydrogenase (NADP+): SSAL8618_02300.
- 5'-Methylthioadenosine <=> 5-Methylthio-D-ribose. 5'-Methylthioadenosine + H2O <=> Adenine + 5-Methylthio-D-ribose (R01401, EC 3.2.2.9). Catalysed by adenosylhomocysteine nucleosidase: SSAL8618_02980.
- D-Glycerate <=> 2-Phospho-D-glycerate. D-Glycerate + ATP <=> 2-Phospho-D-glycerate + ADP (R08572, EC 2.7.1.165). Catalysed by glycerate 2-kinase: SSAL8618_03310.
- alpha-D-Glucose 6-phosphate <=> beta-D-Glucose 6-phosphate (R02739, EC 5.3.1.9). Catalysed by glucose-6-phosphate isomerase: pgi.
- L-Glutamate <=> L-Glutamyl-tRNA(Glu). tRNA(Glu) + L-Glutamate + ATP <=> L-Glutamyl-tRNA(Glu) + Diphosphate + AMP (R05578, EC 6.1.1.24). Catalysed by nondiscriminating glutamyl-tRNA synthetase: SSAL8618_09300.
- Protoporphyrin <=> Heme. Protoporphyrin + Fe2+ <=> Heme + 2 H+ (R00310, EC 4.98.1.1). Catalysed by protoporphyrin/coproporphyrin ferrochelatase: SSAL8618_05640.
- Glycine <=> Ammonia. Glycine + Tetrahydrofolate + NAD+ <=> 5,10-Methylenetetrahydrofolate + Ammonia + CO2 + NADH + H+ (R01221, EC 1.4.1.27). Catalysed by dihydrolipoyl dehydrogenase: SSAL8618_03795, SSAL8618_05325.
- Uridine <=> alpha-D-Ribose 1-phosphate. Uridine + Orthophosphate <=> Uracil + alpha-D-Ribose 1-phosphate (R01876, EC 2.4.2.2). Catalysed by pyrimidine-nucleoside phosphorylase: deoA (SSAL8618_06065).
- 5-Amino-6-(5'-phospho-D-ribitylamino)uracil <=> 5-Amino-6-(1-D-ribitylamino)uracil. 5-Amino-6-(5'-phospho-D-ribitylamino)uracil + H2O <=> 5-Amino-6-(1-D-ribitylamino)uracil + Orthophosphate (R07280, EC 3.1.3.104). Catalysed by 5-amino-6-(5-phospho-D-ribitylamino)uracil phosphatase: SSAL8618_01845.
- Riboflavin <=> FMN. ATP + Riboflavin <=> ADP + FMN (R00549, EC 2.7.1.26). Catalysed by riboflavin kinase / FMN adenylyltransferase: SSAL8618_05480.
- FMN <=> FAD. ATP + FMN <=> Diphosphate + FAD (R00161, EC 2.7.7.2). Catalysed by riboflavin kinase / FMN adenylyltransferase: SSAL8618_05480.
- Adenylyl-[sulfur-carrier protein] <=> Thiocarboxy-[sulfur-carrier protein]. [Enzyme]-S-sulfanylcysteine + Adenylyl-[sulfur-carrier protein] + Reduced acceptor <=> AMP + Thiocarboxy-[sulfur-carrier protein] + [Enzyme]-cysteine + Acceptor (R07461, EC 2.8.1.4). Catalysed by tRNA uracil 4-sulfurtransferase: SSAL8618_02215.
- Coproporphyrin III <=> Fe-coproporphyrin III. Fe-coproporphyrin III + 2 H+ <=> Coproporphyrin III + Fe2+ (R11329, EC 4.99.1.9). Catalysed by protoporphyrin/coproporphyrin ferrochelatase: SSAL8618_05640.
- Nicotinate D-ribonucleotide <=> Deamino-NAD+. ATP + Nicotinate D-ribonucleotide <=> Diphosphate + Deamino-NAD+ (R03005, EC 2.7.7.1, 2.7.7.18). Catalysed by nicotinate-nucleotide adenylyltransferase: nadD (SSAL8618_08270); HTH-type transcriptional regulator, transcriptional repressor of NAD biosynthesis genes: SSAL8618_02295.
- Deamino-NAD+ <=> NAD+. ATP + Deamino-NAD+ + Ammonia <=> AMP + Diphosphate + NAD+ (R00189, EC 6.3.1.5). Catalysed by NAD+ synthase: SSAL8618_01485.
- L-Leucine <=> 4-Methyl-2-oxopentanoate. L-Leucine + 2-Oxoglutarate <=> 4-Methyl-2-oxopentanoate + L-Glutamate (R01090, EC 2.6.1.42). Catalysed by branched-chain amino acid aminotransferase: SSAL8618_03110.
- Enzyme N6-(dihydrolipoyl)lysine <=> Enzyme N6-(lipoyl)lysine. Enzyme N6-(dihydrolipoyl)lysine + NAD+ <=> Enzyme N6-(lipoyl)lysine + NADH + H+ (R07618, EC 1.8.1.4). Catalysed by dihydrolipoyl dehydrogenase: SSAL8618_03795, SSAL8618_05325.
- D-Fructose 6-phosphate <=> D-Mannose 6-phosphate. D-Mannose 6-phosphate <=> D-Fructose 6-phosphate (R00772, EC 5.3.1.8). Catalysed by mannose-6-phosphate isomerase: SSAL8618_06655, SSAL8618_08870.
- Pyruvate <=> L-Alanine. L-Alanine + 2-Oxoglutarate <=> Pyruvate + L-Glutamate (R00258, EC 2.6.1.2). Catalysed by alanine-synthesizing transaminase: SSAL8618_08400.
- Anthraniloyl-CoA <=> 2-Methylquinolin-4-ol. Anthraniloyl-CoA + 2 Malonyl-CoA <=> 2-Methylquinolin-4-ol + 3 CO2 + 3 CoA (R12049, EC 2.3.1.-). Catalysed by acyl carrier protein: SSAL8618_00210, SSAL8618_02120.
- Indoleglycerol phosphate <=> Indole. Indoleglycerol phosphate <=> Indole + D-Glyceraldehyde 3-phosphate (R02340, EC 4.2.1.20). Catalysed by tryptophan synthase alpha chain: SSAL8618_08090; tryptophan synthase beta chain: SSAL8618_08095.
- 5,10-Methylenetetrahydrofolate <=> 5-Methyltetrahydrofolate. 5-Methyltetrahydrofolate + NAD+ <=> 5,10-Methylenetetrahydrofolate + NADH + H+ (R07168, EC 1.5.1.54). Catalysed by methylenetetrahydrofolate reductase (NADH): SSAL8618_06120.
- 2-Oxo-3-hydroxy-4-phosphobutanoate <=> O-Phospho-4-hydroxy-L-threonine. O-Phospho-4-hydroxy-L-threonine + 2-Oxoglutarate <=> 2-Oxo-3-hydroxy-4-phosphobutanoate + L-Glutamate (R05085, EC 2.6.1.52). Catalysed by phosphoserine aminotransferase: SSAL8618_07770.
- D-Glyceraldehyde 3-phosphate <=> 3-Phospho-D-glycerate. D-Glyceraldehyde 3-phosphate + NADP+ + H2O <=> 3-Phospho-D-glycerate + NADPH + H+ (R01058, EC 1.2.1.9). Catalysed by glyceraldehyde-3-phosphate dehydrogenase (NADP+): SSAL8618_04300.
- Thiamin monophosphate <=> Thiamine. Thiamin monophosphate + H2O <=> Thiamine + Orthophosphate (R02135, EC 3.1.3.100). Catalysed by ribosome biogenesis GTPase / thiamine phosphate phosphatase: SSAL8618_09145.
- Thiamine <=> Thiamin diphosphate. ATP + Thiamine <=> AMP + Thiamin diphosphate (R00619, EC 2.7.6.2). Catalysed by thiamine pyrophosphokinase: SSAL8618_09135.
- L-Threonine <=> 2-Oxobutanoate. L-Threonine <=> 2-Oxobutanoate + Ammonia (R00996, EC 4.3.1.19). Catalysed by threonine dehydratase: SSAL8618_01150.
- 7,8-Dihydroneopterin 3'-triphosphate <=> 6-Pyruvoyltetrahydropterin. 7,8-Dihydroneopterin 3'-triphosphate <=> 6-Pyruvoyltetrahydropterin + Triphosphate (R04286, EC 4.2.3.12). Catalysed by 6-pyruvoyltetrahydropterin/6-carboxytetrahydropterin synthase: SSAL8618_05990.
- Ammonia <=> L-Glutamine. ATP + L-Glutamate + Ammonia <=> ADP + Orthophosphate + L-Glutamine (R00253, EC 6.3.1.2). Catalysed by glutamine synthetase: SSAL8618_09075.
- O-Phospho-L-homoserine <=> L-Threonine. O-Phospho-L-homoserine + H2O <=> L-Threonine + Orthophosphate (R01466, EC 4.2.3.1). Catalysed by threonine synthase: SSAL8618_09595.
- L-Serine <=> Pyruvate. L-Serine <=> Pyruvate + Ammonia (R00220, EC 4.3.1.17, 4.3.1.19). Catalysed by L-serine dehydratase: SSAL8618_06400, SSAL8618_06405; threonine dehydratase: SSAL8618_01150.
- L-Glutamate + L-Cysteine <=> gamma-L-Glutamyl-L-cysteine. ATP + L-Glutamate + L-Cysteine <=> ADP + Orthophosphate + gamma-L-Glutamyl-L-cysteine (R00894, EC 6.3.2.2). Catalysed by glutamate---cysteine ligase: SSAL8618_07275.
- Decaprenol phosphate + UDP-N-acetyl-D-glucosamine <=> GlcNAc-pyrophosphoryldecaprenol. UDP-N-acetyl-D-glucosamine + Decaprenol phosphate <=> UMP + GlcNAc-pyrophosphoryldecaprenol (R12075, EC 2.7.8.35). Catalysed by UDP-GlcNAc:undecaprenyl-phosphate/decaprenyl-phosphate GlcNAc-1-phosphate transferase: SSAL8618_01250.
- S-Adenosyl-L-methionine <=> S-Adenosyl-L-homocysteine. S-Adenosyl-L-methionine + DNA cytosine <=> S-Adenosyl-L-homocysteine + 5-Methylcytosine in DNA (R04858, EC 2.1.1.37). Catalysed by DNA (cytosine-5)-methyltransferase 1: SSAL8618_03970.
- 1D-myo-Inositol 3-phosphate <=> myo-Inositol. 1D-myo-Inositol 3-phosphate + H2O <=> myo-Inositol + Orthophosphate (R01187, EC 3.1.3.25). Catalysed by myo-inositol-1(or 4)-monophosphatase: SSAL8618_05465.
- Dihydrolipoylprotein <=> Lipoylprotein. Dihydrolipoylprotein + NAD+ <=> Lipoylprotein + NADH + H+ (R03815, EC 1.8.1.4). Catalysed by dihydrolipoyl dehydrogenase: SSAL8618_03795, SSAL8618_05325.
- 2-Oxo-2,3-dihydrofuran-5-acetate <=> 3-Oxoadipate. 2-Oxo-2,3-dihydrofuran-5-acetate + H2O <=> 3-Oxoadipate (R02991, EC 3.1.1.24). Catalysed by 3-oxoadipate enol-lactonase: SSAL8618_02930.
- (S)-1-Pyrroline-5-carboxylate <=> L-Proline. L-Proline + NAD+ <=> (S)-1-Pyrroline-5-carboxylate + NADH + H+ (R01248, EC 1.5.1.2). Catalysed by pyrroline-5-carboxylate reductase: SSAL8618_09465.
- alpha-D-Glucose 6-phosphate <=> D-Glucose 1-phosphate. D-Glucose 1-phosphate <=> alpha-D-Glucose 6-phosphate (R00959, EC 5.4.2.2). Catalysed by phosphoglucomutase: SSAL8618_06115.
- Phosphatidate <=> CDP-diacylglycerol. CTP + Phosphatidate <=> Diphosphate + CDP-diacylglycerol (R01799, EC 2.7.7.41). Catalysed by phosphatidate cytidylyltransferase: SSAL8618_01355.
- L-Arogenate <=> L-Phenylalanine. L-Arogenate <=> L-Phenylalanine + H2O + CO2 (R00691, EC 4.2.1.51). Catalysed by prephenate dehydratase: SSAL8618_03630.
- D-Ribose 5-phosphate <=> 5-Phospho-alpha-D-ribose 1-diphosphate. ATP + D-Ribose 5-phosphate <=> AMP + 5-Phospho-alpha-D-ribose 1-diphosphate (R01049, EC 2.7.6.1). Catalysed by ribose-phosphate pyrophosphokinase: SSAL8618_00190, SSAL8618_07495.
- D-Ribose 5-phosphate + D-Glyceraldehyde 3-phosphate + L-Glutamine <=> Pyridoxal phosphate. D-Ribose 5-phosphate + D-Glyceraldehyde 3-phosphate + L-Glutamine <=> Pyridoxal phosphate + L-Glutamate + 3 H2O + Orthophosphate (R10089, EC 4.3.3.6). Catalysed by pyridoxal 5'-phosphate synthase pdxS subunit: SSAL8618_07070; pyridoxal 5'-phosphate synthase pdxT subunit: SSAL8618_07065.
- 2-Oxoadipate <=> Glutaryl-CoA. 2-Oxoadipate + CoA + NAD+ <=> Glutaryl-CoA + CO2 + NADH + H+ (R01933, EC 1.2.1.-). Catalysed by dihydrolipoyl dehydrogenase: SSAL8618_03795, SSAL8618_05325.
- Malonyl-[acyl-carrier protein] + Hexadecanoyl-[acp] <=> 3-Oxostearoyl-[acp]. Hexadecanoyl-[acp] + Malonyl-[acyl-carrier protein] <=> 3-Oxostearoyl-[acp] + Acyl-carrier protein + CO2 (R07762, EC 2.3.1.179). Catalysed by 3-oxoacyl-[acyl-carrier-protein] synthase II: SSAL8618_02140.
- 3-Oxostearoyl-[acp] <=> (3R)-3-Hydroxyoctadecanoyl-[acyl-carrier protein]. 3-Oxostearoyl-[acp] + NADPH + H+ <=> (3R)-3-Hydroxyoctadecanoyl-[acyl-carrier protein] + NADP+ (R07763, EC 1.1.1.100). Catalysed by 3-oxoacyl-[acyl-carrier protein] reductase: SSAL8618_02135.
- (3R)-3-Hydroxyoctadecanoyl-[acyl-carrier protein] <=> (2E)-Octadecenoyl-[acp]. (3R)-3-Hydroxyoctadecanoyl-[acyl-carrier protein] <=> (2E)-Octadecenoyl-[acp] + H2O (R07764, EC 2.3.1.-, 4.2.1.-). Catalysed by 3-hydroxyacyl-[acyl-carrier-protein] dehydratase: SSAL8618_02150.
- (2E)-Octadecenoyl-[acp] <=> Octadecanoyl-[acyl-carrier protein]. (2E)-Octadecenoyl-[acp] + NADH + H+ <=> Octadecanoyl-[acyl-carrier protein] + NAD+ (R07765, EC 1.3.1.9). Catalysed by enoyl-[acyl-carrier protein] reductase II: SSAL8618_02125.
- Octanoic acid <=> [Lipoyl-carrier protein E2]-N6-octanoyl-L-lysine. ATP + Octanoic acid + Lipoyl-carrier protein E2 <=> [Lipoyl-carrier protein E2]-N6-octanoyl-L-lysine + AMP + Diphosphate (R12429, EC 6.3.1.20). Catalysed by lipoate---protein ligase: SSAL8618_05415.
- Retinol <=> Retinal. Retinol + NAD+ <=> Retinal + NADH + H+ (R02124, EC 1.1.1.1). Catalysed by alcohol dehydrogenase, propanol-preferring: adhP (SSAL8618_05870).
- CoA <=> Acyl-carrier protein. CoA + Apo-[acyl-carrier protein] <=> Adenosine 3',5'-bisphosphate + Acyl-carrier protein (R01625, EC 2.7.8.7). Catalysed by holo-[acyl-carrier protein] synthase: SSAL8618_08845.
- Propanoyl-CoA <=> Propanoyl phosphate. Propanoyl-CoA + Orthophosphate <=> Propanoyl phosphate + CoA (R00921, EC 2.3.1.8). Catalysed by phosphate acetyltransferase: eutD.
- L-Glutamate <=> L-Glutamine. L-Glutamine + H2O <=> L-Glutamate + Ammonia (R00256, EC 6.3.5.5). Catalysed by carbamoyl-phosphate synthase large subunit: SSAL8618_02830; carbamoyl-phosphate synthase small subunit: SSAL8618_02825.
- 2-Oxoglutaramate <=> 2-Oxoglutarate. 2-Oxoglutaramate + H2O <=> 2-Oxoglutarate + Ammonia (R00269, EC 3.5.1.3). Catalysed by omega-amidase: SSAL8618_02510.
- L-Glutamate <=> D-Glutamate (R00260, EC 5.1.1.3). Catalysed by glutamate racemase: SSAL8618_01605.
- Pyridoxine <=> Pyridoxine phosphate. ATP + Pyridoxine <=> ADP + Pyridoxine phosphate (R01909, EC 2.7.1.35). Catalysed by pyridoxine kinase: SSAL8618_00980, SSAL8618_06285.
- Acetyl phosphate <=> Acetate. Acetyl phosphate + H2O <=> Acetate + Orthophosphate (R00317, EC 3.6.1.7). Catalysed by acylphosphatase: SSAL8618_01565.
- Pyruvate <=> Acetyl-CoA. Pyruvate + CoA + NAD+ <=> Acetyl-CoA + CO2 + NADH + H+ (R00209, EC 1.2.1.104). Catalysed by pyruvate dehydrogenase E1 component subunit alpha: SSAL8618_05310; pyruvate dehydrogenase E1 component subunit beta: SSAL8618_05315; dihydrolipoyl dehydrogenase: SSAL8618_03795, SSAL8618_05325; pyruvate dehydrogenase E2 component (dihydrolipoyllysine-residue acetyltransferase): SSAL8618_03810, SSAL8618_05320.
- Pyruvate <=> Acetyl-CoA. Acetyl-CoA + Formate <=> CoA + Pyruvate (R00212, EC 2.3.1.54). Catalysed by formate C-acetyltransferase: SSAL8618_08515.
- Pyruvate <=> (S)-Lactate. (S)-Lactate + NAD+ <=> Pyruvate + NADH + H+ (R00703, EC 1.1.1.27). Catalysed by L-lactate dehydrogenase: SSAL8618_03615, SSAL8618_06265.
- Pyruvate <=> L-Cysteine. L-Cysteine + H2O <=> Hydrogen sulfide + Pyruvate + Ammonia (R00782, EC 4.4.1.13). Catalysed by cysteine-S-conjugate beta-lyase: SSAL8618_01925.
- L-Cystine <=> Thiocysteine. L-Cystine + H2O <=> Pyruvate + Ammonia + Thiocysteine (R02408, EC 4.4.1.13). Catalysed by cysteine-S-conjugate beta-lyase: SSAL8618_01925.
- D-Alanine <=> D-Alanyl-D-alanine. ATP + 2 D-Alanine <=> ADP + Orthophosphate + D-Alanyl-D-alanine (R01150, EC 6.3.2.4). Catalysed by D-alanine-D-alanine ligase: SSAL8618_08065.
- D-Alanine <=> O-D-Alanyl-poly(ribitol phosphate). ATP + D-Alanine + Poly(ribitol phosphate) <=> AMP + Diphosphate + O-D-Alanyl-poly(ribitol phosphate) (R02718, EC 6.1.1.13). Catalysed by D-alanine--poly(phosphoribitol) ligase subunit 1: SSAL8618_06160; D-alanine--poly(phosphoribitol) ligase subunit 2: SSAL8618_06150.
- L-Cysteine + [Enzyme]-cysteine <=> [Enzyme]-S-sulfanylcysteine. [Enzyme]-cysteine + L-Cysteine <=> [Enzyme]-S-sulfanylcysteine + L-Alanine (R07460, EC 2.8.1.7). Catalysed by cysteine desulfurase: SSAL8618_02210, SSAL8618_07500.
- Phosphoenolpyruvate <=> Pyruvate. Nucleoside triphosphate + Pyruvate <=> NDP + Phosphoenolpyruvate (R02320, EC 2.7.1.40). Catalysed by pyruvate kinase: SSAL8618_04720.
- 2-Oxoglutarate <=> Succinyl-CoA. 2-Oxoglutarate + CoA + NAD+ <=> Succinyl-CoA + CO2 + NADH + H+ (R08549, EC 1.2.1.105). Catalysed by dihydrolipoyl dehydrogenase: SSAL8618_03795, SSAL8618_05325.
- 2-Hydroxy-6-oxoocta-2,4,7-trienoate <=> 3-Vinylcatechol. 3-Vinylcatechol + Oxygen <=> 2-Hydroxy-6-oxoocta-2,4,7-trienoate (R05404, EC 1.13.11.2). Catalysed by catechol 2,3-dioxygenase: SSAL8618_06825.
- 2-Phenylacetamide <=> Phenylacetic acid. 2-Phenylacetamide + H2O <=> Phenylacetic acid + Ammonia (R02540, EC 3.5.1.4). Catalysed by amidase: SSAL8618_05555.
- GTP <=> Guanosine 3'-diphosphate 5'-triphosphate. ATP + GTP <=> AMP + Guanosine 3'-diphosphate 5'-triphosphate (R00429, EC 2.7.6.5). Catalysed by GTP diphosphokinase / guanosine-3',5'-bis(diphosphate) 3'-diphosphatase: SSAL8618_01135; GTP pyrophosphokinase: SSAL8618_02335, SSAL8618_07485.
- Guanosine 3',5'-bis(diphosphate) <=> GDP. Guanosine 3',5'-bis(diphosphate) + H2O <=> GDP + Diphosphate (R00336, EC 3.1.7.2). Catalysed by GTP diphosphokinase / guanosine-3',5'-bis(diphosphate) 3'-diphosphatase: SSAL8618_01135.
- GDP <=> GTP. GTP + Pyruvate <=> GDP + Phosphoenolpyruvate (R00430, EC 2.7.1.40). Catalysed by pyruvate kinase: SSAL8618_04720.
- Guanine <=> GMP. GMP + Diphosphate <=> Guanine + 5-Phospho-alpha-D-ribose 1-diphosphate (R01229, EC 2.4.2.22, 2.4.2.8). Catalysed by hypoxanthine phosphoribosyltransferase: SSAL8618_00060; xanthine phosphoribosyltransferase: SSAL8618_06595.
- Xanthine <=> Xanthosine 5'-phosphate. Xanthosine 5'-phosphate + Diphosphate <=> Xanthine + 5-Phospho-alpha-D-ribose 1-diphosphate (R02142, EC 2.4.2.22, 2.4.2.8). Catalysed by hypoxanthine phosphoribosyltransferase: SSAL8618_00060; xanthine phosphoribosyltransferase: SSAL8618_06595.
- Xanthosine 5'-phosphate <=> Xanthosine. Xanthosine 5'-phosphate + H2O <=> Xanthosine + Orthophosphate (R02719, EC 3.1.3.5). Catalysed by 2',3'-cyclic-nucleotide 2'-phosphodiesterase / 3'-nucleotidase / 5'-nucleotidase: SSAL8618_05540.
- Xanthosine <=> Xanthine. Xanthosine + Orthophosphate <=> Xanthine + alpha-D-Ribose 1-phosphate (R02297, EC 2.4.2.1). Catalysed by purine-nucleoside phosphorylase: SSAL8618_05110; purine-nucleoside phosphorylase: SSAL8618_05130.
- dGTP <=> dGMP. dGTP + H2O <=> dGMP + Diphosphate (R01855, EC 3.6.1.-). Catalysed by XTP/dITP diphosphohydrolase: SSAL8618_01610.
- Deoxyguanosine <=> dGMP. dGMP + H2O <=> Deoxyguanosine + Orthophosphate (R01968, EC 3.1.3.5). Catalysed by 2',3'-cyclic-nucleotide 2'-phosphodiesterase / 3'-nucleotidase / 5'-nucleotidase: SSAL8618_05540.
- Deoxyguanosine <=> Guanine. Deoxyguanosine + Orthophosphate <=> Guanine + 2-Deoxy-D-ribose 1-phosphate (R01969, EC 2.4.2.1). Catalysed by purine-nucleoside phosphorylase: SSAL8618_05110; purine-nucleoside phosphorylase: SSAL8618_05130.
- GTP <=> dGTP. GTP + Formate <=> dGTP + CO2 + H2O (R11633, EC 1.1.98.6). Catalysed by ribonucleoside-triphosphate reductase (formate): SSAL8618_09895.
- Dihydrofolate <=> Folate. Dihydrofolate + NAD+ <=> Folate + NADH + H+ (R02235, EC 1.5.1.3). Catalysed by dihydrofolate reductase: SSAL8618_03050.
- Folate <=> Tetrahydrofolate. Tetrahydrofolate + 2 NAD+ <=> Folate + 2 NADH + 2 H+ (R00937, EC 1.5.1.3). Catalysed by dihydrofolate reductase: SSAL8618_03050.
- Folinic acid <=> 5,10-Methenyltetrahydrofolate. ATP + Folinic acid + H+ <=> ADP + Orthophosphate + 5,10-Methenyltetrahydrofolate (R02301, EC 6.3.3.2). Catalysed by 5-formyltetrahydrofolate cyclo-ligase: SSAL8618_09385.
- Tetrahydrofolate <=> 10-Formyltetrahydrofolate. L-Methionyl-tRNA + 10-Formyltetrahydrofolate <=> Tetrahydrofolate + N-Formylmethionyl-tRNA (R03940, EC 2.1.2.9). Catalysed by methionyl-tRNA formyltransferase: SSAL8618_07390.
- Tetrahydrofolate <=> 5,10-Methenyltetrahydrofolate. 5'-Phosphoribosylglycinamide + 5,10-Methenyltetrahydrofolate + H2O <=> 5'-Phosphoribosyl-N-formylglycinamide + Tetrahydrofolate (R04326, EC 2.1.2.2). Catalysed by phosphoribosylglycinamide formyltransferase 1: SSAL8618_00235.
- Folate <=> Tetrahydrofolate. Tetrahydrofolate + 2 NADP+ <=> Folate + 2 NADPH + 2 H+ (R00940, EC 1.5.1.3). Catalysed by dihydrofolate reductase: SSAL8618_03050.
- Dihydrofolate <=> Folate. Dihydrofolate + NADP+ <=> Folate + NADPH + H+ (R02236, EC 1.5.1.3). Catalysed by dihydrofolate reductase: SSAL8618_03050.
- L-Methionine <=> Methanethiol. O-Acetyl-L-homoserine + Methanethiol <=> L-Methionine + Acetate (R00651, EC 2.5.1.49). Catalysed by O-acetylhomoserine (thiol)-lyase: SSAL8618_05515.
- Thiosulfate <=> Sulfite. Thiosulfate + Cyanide ion <=> Sulfite + Thiocyanate (R01931, EC 2.8.1.1). Catalysed by thiosulfate sulfurtransferase: SSAL8618_05760.
- Adenosine <=> Adenine. Adenosine + Orthophosphate <=> Adenine + alpha-D-Ribose 1-phosphate (R01561, EC 2.4.2.1). Catalysed by purine-nucleoside phosphorylase: SSAL8618_05110; purine-nucleoside phosphorylase: SSAL8618_05130.
- AMP <=> Adenine. AMP + Diphosphate <=> Adenine + 5-Phospho-alpha-D-ribose 1-diphosphate (R00190, EC 2.4.2.7). Catalysed by adenine phosphoribosyltransferase: SSAL8618_04595.
- dATP <=> dADP. dATP + Pyruvate <=> dADP + Phosphoenolpyruvate (R01138, EC 2.7.1.40). Catalysed by pyruvate kinase: SSAL8618_04720.
- dADP <=> dAMP. ATP + dAMP <=> ADP + dADP (R01547, EC 2.7.4.3). Catalysed by adenylate kinase: SSAL8618_09685.
- dAMP <=> Deoxyadenosine. dAMP + H2O <=> Deoxyadenosine + Orthophosphate (R02088, EC 3.1.3.5). Catalysed by 2',3'-cyclic-nucleotide 2'-phosphodiesterase / 3'-nucleotidase / 5'-nucleotidase: SSAL8618_05540.
- Deoxyadenosine <=> Deoxyinosine. Deoxyadenosine + H2O <=> Deoxyinosine + Ammonia (R02556, EC 3.5.4.4). Catalysed by adenosine deaminase: SSAL8618_06215.
- Deoxyadenosine <=> Adenine. Deoxyadenosine + Orthophosphate <=> Adenine + 2-Deoxy-D-ribose 1-phosphate (R02557, EC 2.4.2.1). Catalysed by purine-nucleoside phosphorylase: SSAL8618_05110; purine-nucleoside phosphorylase: SSAL8618_05130.
- ATP <=> dATP. ATP + Formate <=> dATP + CO2 + H2O (R11634, EC 1.1.98.6). Catalysed by ribonucleoside-triphosphate reductase (formate): SSAL8618_09895.
- L-Methionine <=> L-Methionine S-oxide. L-Methionine + Thioredoxin disulfide + H2O <=> L-Methionine S-oxide + Thioredoxin (R02025, EC 1.8.4.14). Catalysed by L-methionine (R)-S-oxide reductase: SSAL8618_04815.
- 1-(5'-Phosphoribosyl)-5-amino-4-imidazolecarboxamide <=> 5-Amino-4-imidazolecarboxyamide. 1-(5'-Phosphoribosyl)-5-amino-4-imidazolecarboxamide + Diphosphate <=> 5-Amino-4-imidazolecarboxyamide + 5-Phospho-alpha-D-ribose 1-diphosphate (R04378, EC 2.4.2.7). Catalysed by adenine phosphoribosyltransferase: SSAL8618_04595.
- Hypoxanthine <=> Deoxyinosine. Deoxyinosine + Orthophosphate <=> Hypoxanthine + 2-Deoxy-D-ribose 1-phosphate (R02748, EC 2.4.2.1). Catalysed by purine-nucleoside phosphorylase: SSAL8618_05110; purine-nucleoside phosphorylase: SSAL8618_05130.
- IMP <=> Hypoxanthine. IMP + Diphosphate <=> Hypoxanthine + 5-Phospho-alpha-D-ribose 1-diphosphate (R01132, EC 2.4.2.8). Catalysed by hypoxanthine phosphoribosyltransferase: SSAL8618_00060.
- Dimethylallyl diphosphate <=> tRNA containing 6-isopentenyladenosine. Dimethylallyl diphosphate + tRNA adenine <=> Diphosphate + tRNA containing 6-isopentenyladenosine (R01122, EC 2.5.1.75). Catalysed by tRNA dimethylallyltransferase: SSAL8618_04810.
- 3-Methyl-2-oxobutanoic acid <=> L-Valine. L-Valine + Pyruvate <=> 3-Methyl-2-oxobutanoic acid + L-Alanine (R01215, EC 2.6.1.66). Catalysed by alanine-synthesizing transaminase: SSAL8618_08400.
- 2-Oxobutanoate <=> Propanoyl-CoA. 2-Oxobutanoate + CoA <=> Propanoyl-CoA + Formate (R06987, EC 2.3.1.54). Catalysed by formate C-acetyltransferase: SSAL8618_08515.
- D-Fructose <=> D-Fructose 6-phosphate. ATP + D-Fructose <=> ADP + D-Fructose 6-phosphate (R00760, EC 2.7.1.4). Catalysed by fructokinase: SSAL8618_08875.
- D-Fructose 1-phosphate <=> Glycerone phosphate. D-Fructose 1-phosphate <=> Glycerone phosphate + D-Glyceraldehyde (R02568, EC 4.1.2.13). Catalysed by fructose-bisphosphate aldolase, class II: SSAL8618_09645.
- D-Fructose 1-phosphate <=> D-Fructose 1,6-bisphosphate. ATP + D-Fructose 1-phosphate <=> ADP + D-Fructose 1,6-bisphosphate (R13203, EC 2.7.1.56). Catalysed by 1-phosphofructokinase: SSAL8618_02185.
- D-Mannose <=> D-Mannose 6-phosphate. Protein N(pi)-phospho-L-histidine + D-Mannose <=> Protein histidine + D-Mannose 6-phosphate (R02630, EC 2.7.1.191). Catalysed by mannose PTS system EIIAB component: SSAL8618_01815, SSAL8618_01835; mannose PTS system EIIC component: SSAL8618_01810, SSAL8618_01830; mannose PTS system EIID component: SSAL8618_01805, SSAL8618_01825.
- D-Fructose <=> D-Fructose 1-phosphate. Protein N(pi)-phospho-L-histidine + D-Fructose <=> Protein histidine + D-Fructose 1-phosphate (R03232, EC 2.7.1.202). Catalysed by fructose PTS system EIIBC or EIIC component: SSAL8618_02190.
- beta-D-Glucose <=> beta-D-Glucose 6-phosphate. ATP + beta-D-Glucose <=> ADP + beta-D-Glucose 6-phosphate (R01600, EC 2.7.1.2). Catalysed by glucokinase: SSAL8618_04185.
- CMP <=> Cytidine. CMP + H2O <=> Cytidine + Orthophosphate (R00511, EC 3.1.3.5, 3.1.3.-). Catalysed by 2',3'-cyclic-nucleotide 2'-phosphodiesterase / 3'-nucleotidase / 5'-nucleotidase: SSAL8618_05540; pyrimidine 5'-nucleotidase: SSAL8618_06395.
- Cytidine <=> Uridine. Cytidine + H2O <=> Uridine + Ammonia (R01878, EC 3.5.4.5). Catalysed by cytidine deaminase: SSAL8618_06055.
- Cytidine <=> Cytosine. Cytidine + Orthophosphate <=> Cytosine + alpha-D-Ribose 1-phosphate (R02296, EC 2.4.2.2). Catalysed by pyrimidine-nucleoside phosphorylase: deoA.
- CMP <=> Cytidine. ATP + Cytidine <=> ADP + CMP (R00513, EC 2.7.1.48). Catalysed by uridine kinase: SSAL8618_04325.
- CMP <=> Cytidine. UTP + Cytidine <=> UDP + CMP (R00516). Catalysed by uridine kinase: SSAL8618_04325.
- CMP <=> Cytidine. GTP + Cytidine <=> GDP + CMP (R00517, EC 2.7.1.48). Catalysed by uridine kinase: SSAL8618_04325.
- CMP <=> Cytidine. dATP + Cytidine <=> dADP + CMP (R01548). Catalysed by uridine kinase: SSAL8618_04325.
- CMP <=> Cytidine. dGTP + Cytidine <=> dGDP + CMP (R02091). Catalysed by uridine kinase: SSAL8618_04325.
- CMP <=> Cytidine. dCTP + Cytidine <=> dCDP + CMP (R02371). Catalysed by uridine kinase: SSAL8618_04325.
- CMP <=> Cytidine. dUTP + Cytidine <=> dUDP + CMP (R02372). Catalysed by uridine kinase: SSAL8618_04325.
- dUDP <=> dUMP. ATP + dUMP <=> ADP + dUDP (R02098, EC 2.7.4.9). Catalysed by dTMP kinase: SSAL8618_02655.
- dUMP <=> dCMP. dCMP + H2O <=> dUMP + Ammonia (R01663, EC 3.5.4.12). Catalysed by dCMP deaminase: SSAL8618_08910.
- dUTP <=> UTP. UTP + Formate <=> dUTP + CO2 + H2O (R11635, EC 1.1.98.6). Catalysed by ribonucleoside-triphosphate reductase (formate): SSAL8618_09895.
- CTP <=> dCTP. CTP + Formate <=> dCTP + CO2 + H2O (R11636, EC 1.1.98.6). Catalysed by ribonucleoside-triphosphate reductase (formate): SSAL8618_09895.
- L-Serine <=> Dehydroalanine. L-Serine <=> Dehydroalanine + H2O (R00590, EC 4.3.1.17). Catalysed by L-serine dehydratase: SSAL8618_06400, SSAL8618_06405.
- L-Serine <=> 5,10-Methylenetetrahydromethanopterin. L-Serine + 5,6,7,8-Tetrahydromethanopterin <=> 5,10-Methylenetetrahydromethanopterin + Glycine + H2O (R09099, EC 2.1.2.1). Catalysed by glycine hydroxymethyltransferase: glyA.
- Hydroxyproline <=> L-1-Pyrroline-3-hydroxy-5-carboxylate. Hydroxyproline + NAD+ <=> L-1-Pyrroline-3-hydroxy-5-carboxylate + NADH + H+ (R03291, EC 1.5.1.2). Catalysed by pyrroline-5-carboxylate reductase: SSAL8618_09465.
- Hydroxyproline <=> L-1-Pyrroline-3-hydroxy-5-carboxylate. Hydroxyproline + NADP+ <=> L-1-Pyrroline-3-hydroxy-5-carboxylate + NADPH + H+ (R03293, EC 1.5.1.2). Catalysed by pyrroline-5-carboxylate reductase: SSAL8618_09465.
- alpha-D-Ribose 1-phosphate <=> D-Ribose 5-phosphate (R01057, EC 5.4.2.2, 5.4.2.7). Catalysed by phosphoglucomutase: SSAL8618_06115; phosphopentomutase: SSAL8618_05100.
- UMP <=> Uridine. UMP + H2O <=> Uridine + Orthophosphate (R00963, EC 3.1.3.5, 3.1.3.-). Catalysed by 2',3'-cyclic-nucleotide 2'-phosphodiesterase / 3'-nucleotidase / 5'-nucleotidase: SSAL8618_05540; pyrimidine 5'-nucleotidase: SSAL8618_06395.
- UMP <=> Uracil. UMP + Diphosphate <=> Uracil + 5-Phospho-alpha-D-ribose 1-diphosphate (R00966, EC 2.4.2.9). Catalysed by uracil phosphoribosyltransferase: SSAL8618_01940; pyrimidine operon attenuation protein / uracil phosphoribosyltransferase: SSAL8618_02810.
- UMP <=> Uridine. UTP + Uridine <=> UDP + UMP (R00967). Catalysed by uridine kinase: SSAL8618_04325.
- UMP <=> Uridine. GTP + Uridine <=> GDP + UMP (R00968, EC 2.7.1.48). Catalysed by uridine kinase: SSAL8618_04325.
- UMP <=> Uridine. ITP + Uridine <=> IDP + UMP (R00970). Catalysed by uridine kinase: SSAL8618_04325.
- UMP <=> Uridine. dGTP + Uridine <=> dGDP + UMP (R01880). Catalysed by uridine kinase: SSAL8618_04325.
- UMP <=> Uridine. dTTP + Uridine <=> dTDP + UMP (R02097). Catalysed by uridine kinase: SSAL8618_04325.
- UMP <=> Uridine. dCTP + Uridine <=> dCDP + UMP (R02327). Catalysed by uridine kinase: SSAL8618_04325.
- UMP <=> Uridine. dUTP + Uridine <=> dUDP + UMP (R02332). Catalysed by uridine kinase: SSAL8618_04325.
- Thiamin diphosphate <=> Thiamin monophosphate. Thiamin diphosphate + H2O <=> Thiamin monophosphate + Orthophosphate (R00615, EC 3.6.1.-). Catalysed by ribosome biogenesis GTPase / thiamine phosphate phosphatase: SSAL8618_09145.
- Thiamin diphosphate <=> Thiamin triphosphate. Thiamin diphosphate + ADP <=> Thiamin triphosphate + AMP (R11319, EC 2.7.4.3). Catalysed by adenylate kinase: SSAL8618_09685.
- Inositol 1-phosphate <=> myo-Inositol. Inositol 1-phosphate + H2O <=> myo-Inositol + Orthophosphate (R01185, EC 3.1.3.25). Catalysed by myo-inositol-1(or 4)-monophosphatase: SSAL8618_05465.
- Menaquinone <=> Menaquinol. Menaquinone + H+ + NADH <=> Menaquinol + NAD+ (R02964, EC 1.6.5.2). Catalysed by NAD(P)H dehydrogenase (quinone): SSAL8618_09240; NAD(P)H dehydrogenase (quinone): SSAL8618_05705.
- L-Homocysteine <=> L-Methionine. S-Methyl-L-methionine + L-Homocysteine <=> 2 L-Methionine (R11063, EC 2.1.1.10). Catalysed by homocysteine S-methyltransferase: mmuM (SSAL8618_03075).
- UDP-N-acetylmuramoyl-L-alanyl-gamma-D-glutamyl-meso-2,6-diaminopimelate <=> UDP-N-acetylmuramoyl-L-alanyl-D-glutamyl-6-carboxy-L-lysyl-D-alanyl-D-alanine. ATP + UDP-N-acetylmuramoyl-L-alanyl-gamma-D-glutamyl-meso-2,6-diaminopimelate + D-Alanyl-D-alanine <=> ADP + Orthophosphate + UDP-N-acetylmuramoyl-L-alanyl-D-glutamyl-6-carboxy-L-lysyl-D-alanyl-D-alanine (R04617, EC 6.3.2.10). Catalysed by UDP-N-acetylmuramoyl-tripeptide--D-alanyl-D-alanine ligase: SSAL8618_08025.
- UDP-N-acetylmuramoyl-L-alanyl-D-glutamyl-6-carboxy-L-lysyl-D-alanyl-D-alanine <=> Undecaprenyl-diphospho-N-acetylmuramoyl-L-alanyl-D-glutamyl-meso-2,6-diaminopimeloyl-D-alanyl-D-alanine. UDP-N-acetylmuramoyl-L-alanyl-D-glutamyl-6-carboxy-L-lysyl-D-alanyl-D-alanine + di-trans,poly-cis-Undecaprenyl phosphate <=> UMP + Undecaprenyl-diphospho-N-acetylmuramoyl-L-alanyl-D-glutamyl-meso-2,6-diaminopimeloyl-D-alanyl-D-alanine (R05630, EC 2.7.8.13). Catalysed by phospho-N-acetylmuramoyl-pentapeptide-transferase: SSAL8618_08665.
- Undecaprenyl-diphospho-N-acetylmuramoyl-L-alanyl-D-glutamyl-meso-2,6-diaminopimeloyl-D-alanyl-D-alanine <=> Undecaprenyl-diphospho-N-acetylmuramoyl-(N-acetylglucosamine)-L-alanyl-D-glutamyl-meso-2,6-diaminopimeloyl-D-alanyl-D-alanine. Undecaprenyl-diphospho-N-acetylmuramoyl-L-alanyl-D-glutamyl-meso-2,6-diaminopimeloyl-D-alanyl-D-alanine + UDP-N-acetyl-alpha-D-glucosamine <=> Undecaprenyl-diphospho-N-acetylmuramoyl-(N-acetylglucosamine)-L-alanyl-D-glutamyl-meso-2,6-diaminopimeloyl-D-alanyl-D-alanine + UDP (R05032, EC 2.4.1.227). Catalysed by UDP-N-acetylglucosamine--N-acetylmuramyl-(pentapeptide) pyrophosphoryl-undecaprenol N-acetylglucosamine transferase: SSAL8618_04205.
- Sucrose <=> D-Glucose + D-Fructose. Sucrose + H2O <=> D-Fructose + D-Glucose (R00801, EC 3.2.1.26). Catalysed by beta-fructofuranosidase: SSAL8618_08885.
- Sucrose <=> D-Fructose. Sucrose + Dextran <=> D-Fructose + Dextran (R02120, EC 2.4.1.5). Catalysed by dextransucrase: SSAL8618_07030.
- alpha,alpha'-Trehalose 6-phosphate <=> D-Glucose. H2O + alpha,alpha'-Trehalose 6-phosphate <=> D-Glucose + D-Glucose 6-phosphate (R00837, EC 3.2.1.93). Catalysed by trehalose-6-phosphate hydrolase: SSAL8618_09620.
- O-Succinyl-L-homoserine <=> 2-Oxobutanoate. O-Succinyl-L-homoserine + H2O <=> 2-Oxobutanoate + Succinate + Ammonia (R00999, EC 2.5.1.48). Catalysed by cystathionine gamma-synthase: SSAL8618_01920.
- O-Succinyl-L-homoserine <=> L-Homocysteine. O-Succinyl-L-homoserine + Hydrogen sulfide <=> L-Homocysteine + Succinate (R01288, EC 2.5.1.48). Catalysed by cystathionine gamma-synthase: SSAL8618_01920.
- (Indol-3-yl)acetamide <=> Indole-3-acetate. (Indol-3-yl)acetamide + H2O <=> Indole-3-acetate + Ammonia (R03096, EC 3.5.1.4). Catalysed by amidase: SSAL8618_05555.
- Nicotinate D-ribonucleotide <=> Nicotinate. Nicotinate D-ribonucleotide + Diphosphate + ADP + Orthophosphate <=> Nicotinate + 5-Phospho-alpha-D-ribose 1-diphosphate + ATP + H2O + H+ (R01724, EC 6.3.4.21). Catalysed by nicotinate phosphoribosyltransferase: SSAL8618_01480.
- Nicotinate D-ribonucleotide <=> Nicotinate D-ribonucleoside. Nicotinate D-ribonucleotide + H2O <=> Nicotinate D-ribonucleoside + Orthophosphate (R03346, EC 3.1.3.5). Catalysed by 2',3'-cyclic-nucleotide 2'-phosphodiesterase / 3'-nucleotidase / 5'-nucleotidase: SSAL8618_05540.
- Nicotinate D-ribonucleoside <=> Nicotinate. Nicotinate D-ribonucleoside + Orthophosphate <=> Nicotinate + alpha-D-Ribose 1-phosphate + H+ (R02295, EC 2.4.2.1). Catalysed by purine-nucleoside phosphorylase: SSAL8618_05110; purine-nucleoside phosphorylase: SSAL8618_05130.
- NAD+ <=> NADP+. ATP + NAD+ <=> ADP + NADP+ (R00104, EC 2.7.1.23). Catalysed by NAD+ kinase: SSAL8618_07480.
- dGDP <=> dGTP. dGTP + Pyruvate <=> dGDP + Phosphoenolpyruvate (R01858, EC 2.7.1.40). Catalysed by pyruvate kinase: SSAL8618_04720.
- dGDP <=> dGMP. ATP + dGMP <=> ADP + dGDP (R02090, EC 2.7.4.8). Catalysed by guanylate kinase: SSAL8618_07405.
